Glycolysis / gluconeogenesis in an organism or community that the file does not name
Subsystem of tarmodel (hongzhonglu/AlphaGEM), a genome-scale metabolic model of an organism or community that the file does not name. It holds 27 reactions and 32 genes.

- acetaldehyde + H+ + NADH → ethanol + NAD in the mitochondrion. mitochondrial alcohol dehydrogenase (EC 1.1.1.1), encoded by unknown gene. PMID 12499363.
- D-fructose 1-phosphate ⇌ D-glyceraldehyde + dihydroxyacetone phosphate in the cytosol. D-fructose 1-phosphate D-glyceraldehyde-3-phosphate-lyase (EC 4.1.2.13), encoded by Q9URB4.
- D-fructose 1,6-bisphosphate ⇌ dihydroxyacetone phosphate + glyceraldehyde 3-phosphate in the cytosol. fructose-bisphosphate aldolase (EC 4.1.2.13), encoded by Q9URB4. PMID 8435847.
- sedoheptulose 1,7-bisphosphate ⇌ D-erythrose 4-phosphate + dihydroxyacetone phosphate in the cytosol. sedoheptulose 1,7-bisphosphate D-glyceraldehyde-3-phosphate-lyase (EC 4.1.2.13), encoded by Q9URB4.
- dihydroxyacetone phosphate ⇌ glyceraldehyde 3-phosphate in the cytosol. triose-phosphate isomerase (EC 5.3.1.1), encoded by Q9P940. PMID 6759603.
- glyceraldehyde 3-phosphate + NAD + phosphate ⇌ 1,3-bisphospho-D-glycerate + H+ + NADH in the cytosol. glyceraldehyde-3-phosphate dehydrogenase (EC 1.2.1.12), encoded by unknown gene. PMID 3905788.
- 1,3-bisphospho-D-glycerate ⇌ 2,3-bisphospho-D-glyceric acid + H+ in the cytosol. diphosphoglyceromutase (EC 5.4.2.11), encoded by Q59VM6 or P82612. PMID 6313356.
- 1,3-bisphospho-D-glycerate + ADP ⇌ 3-phosphonato-D-glycerate(3-) + ATP in the cytosol. phosphoglycerate kinase (EC 2.7.2.3), encoded by P46273. PMID 6347186.
- 3-phosphonato-D-glycerate(3-) ⇌ 2-phospho-D-glyceric acid in the cytosol. phosphoglycerate mutase (EC 5.4.2.11), encoded by Q5ABB4 or Q59VM6 or P82612. PMID 3033435.
- 2-phospho-D-glyceric acid ⇌ H2O + phosphoenolpyruvate in the cytosol. enolase (EC 4.2.1.11), encoded by unknown gene. PMID 7520111.
- ADP + H+ + phosphoenolpyruvate → ATP + pyruvate in the cytosol. pyruvate kinase (EC 2.7.1.40), encoded by unknown gene. PMID 6185493.
- H+ + pyruvate → acetaldehyde + CO2 in the cytosol. pyruvate decarboxylase (EC 4.1.1.-, 4.1.1.1, 4.1.1.43, 4.1.1.74), encoded by A0A1D8PLD6 or P83779.
- acetaldehyde + H+ + pyruvate → (R)-acetoin + CO2 in the cytosol. pyruvate decarboxylase (acetoin-forming) (EC 4.1.1.-, 4.1.1.1, 4.1.1.43, 4.1.1.74), encoded by A0A1D8PLD6 or P83779. PMID 12902239.
- acetaldehyde + H+ + NADH → ethanol + NAD in the cytosol. alcohol dehydrogenase, (acetaldehyde to ethanol) (EC 1.1.1.1), encoded by A0A1D8PP43 or A0A1D8PS45 or Q5A1B1 or A0A1D8PSF7 or A0A1D8PSE7 or A0A1D8PH67 or A0A1D8PQE3 or O94038 or A0A1D8PS45 or A0A1D8PIM0 or A0A1D8PSF7 or A0A1D8PNH7. PMID 12499363.
- ethanol + NAD → acetaldehyde + H+ + NADH in the cytosol. alcohol dehydrogenase (ethanol to acetaldehyde) (EC 1.1.1.1), encoded by A0A1D8PP43 or A0A1D8PS45 or Q5A1B1 or A0A1D8PSF7 or A0A1D8PSE7 or A0A1D8PH67 or A0A1D8PQE3 or A0A1D8PS45 or Q5ANC5 or A0A1D8PIM0 or A0A1D8PIM0 or O94038 or A0A1D8PSF7 or A0A1D8PNH7. PMID 12702265.
- acetaldehyde + H2O + NAD → acetate + 2 H+ + NADH in the cytosol. acetaldehyde dehydrogenase (EC 1.2.1.3), encoded by unknown gene. MetaNetX ID curated (PR #220) | KEGG ID curated (PR #220) | model.S(601,851) curated (PR #222)
- ATP + D-fructose → ADP + D-fructose 6-phosphate + H+ in the cytosol. hexokinase (D-fructose:ATP) (EC 2.7.1.1), encoded by unknown gene.
- D-glucose 6-phosphate ⇌ D-fructose 6-phosphate in the cytosol. glucose-6-phosphate isomerase (EC 5.3.1.9), encoded by P83780. PMID 8435847. alternative MetaNetX ID MNXR130328 (PR #220)
- ATP + D-fructose 6-phosphate → ADP + D-fructose 1,6-bisphosphate + H+ in the cytosol. phosphofructokinase (EC 2.7.1.11), encoded by (Q5AGZ8 and Q5AK53) or (Q5AGZ8 and Q5AGZ8). PMID 3007939.
- D-fructose 1,6-bisphosphate + H2O → D-fructose 6-phosphate + phosphate in the cytosol. fructose-bisphosphatase (EC 3.1.3.11), encoded by A0A1D8PKW2. alternative MetaNetX ID MNXR144209 (PR #220)
- ATP + D-glucose → ADP + D-glucose 6-phosphate + H+ in the cytosol. hexokinase (D-glucose:ATP) (EC 2.7.1.1, 2.7.1.2), encoded by unknown gene. PMID 6394965.
- ATP + D-mannose → ADP + D-mannose 6-phosphate + H+ in the cytosol. hexokinase (D-mannose:ATP) (EC 2.7.1.1), encoded by unknown gene.
- ATP + oxaloacetate → ADP + CO2 + phosphoenolpyruvate in the cytosol. phosphoenolpyruvate carboxykinase (EC 4.1.1.49), encoded by A0A1D8PRM7.
- CoA + NAD + pyruvate → acetyl-CoA + CO2 + NADH in the mitochondrion. pyruvate dehydrogenase (EC 1.2.4.1, 1.8.1.4, 2.3.1.12), encoded by (Q5A5V6 and Q5A0Z9 and Q59RQ6 and Q5AKV6 and Q5AKV6) or (Q5A5V6 and Q5A0Z9 and Q59RQ6 and Q5AKV6 and Q5AGX8). PMID 8433986.
- alpha-D-Glucose 6-phosphate ⇌ beta-D-Glucose 6-phosphate in the cytosol. alpha-D-Glucose 6-phosphate ketol-isomerase (EC 5.1.3.15), encoded by Q5A1Q0. added after new annotation (PR #142)
- ATP + sedoheptulose 7-phosphate → ADP + H+ + sedoheptulose 1,7-bisphosphate in the cytosol. phosphofructokinase (s7p) (EC 2.7.1.11), encoded by (Q5AGZ8 and Q5AK53) or (Q5AGZ8 and Q5AGZ8).
- H2O + sedoheptulose 1,7-bisphosphate → phosphate + sedoheptulose 7-phosphate in the cytosol. sedoheptulose bisphosphatase (EC 3.1.3.37), encoded by A0A1D8PHZ2 or A0A1D8PHW0. PMID 21663798, 22672422. model.S(610,855) curated (PR #222)